One subsystem of KBase model GCF_001187845.1, a genome-scale metabolic model of Octadecabacter temperatus: 18 reactions and 10 genes.
The model file names no subsystems; reactions are grouped by the subsystem or pathway that their identifiers have in BiGG, VMH, KEGG or MetaCyc, so a group may be only a fragment of its pathway.

1. phosphoenolpyruvate:D-arabinose-5-phosphate C-(1-carboxyvinyl)transferase (phosphate-hydrolysing, 2-carboxy-2-oxoethyl-forming), EC 2.5.1.55, 4.1.2.16
   H2O + Phosphoenolpyruvate + D-Arabinose5-phosphate => Phosphate + 3-Deoxy-D-manno-octulosonate8-phosphate  (cytosol)
   Genes: OSB_RS12815
   KEGG R03254

2. 3-Deoxy-D-manno-octulosonate-8-phosphate 8-phosphohydrolase, EC 3.1.3.45
   H2O + 3-Deoxy-D-manno-octulosonate8-phosphate => Phosphate + KDO  (cytosol)
   KEGG R03350

3. CTP:3-deoxy-D-manno-octulosonate cytidylyltransferase, EC 2.7.7.38
   CTP + KDO => PPi + H+ + CMP-KDO  (cytosol)
   Genes: OSB_RS15485
   KEGG R03351

4. CMP-3-deoxy-D-manno-oct-2-ulosonate:(KDO)-lipid IVA 3-deoxy-D-manno-oct-2-ulosonate transferase, EC 2.4.99.13
   CMP-KDO + KDO-lipid IV(A) <=> CMP + H+ + kdo2-lipid iva  (cytosol)
   Genes: OSB_RS13205 and OSB_RS15115
   KEGG R06285

5. Endotoxin Synthesis (lauroyl transferase), EC 2.3.1.-, 2.3.1.241
   kdo2-lipid iva + Dodecanoyl-ACP => Lauroyl-KDO2-lipid IV(A) + ACP  (cytosol)
   Genes: OSB_RS11505
   KEGG R05146

6. Endotoxin Synthesis (myristoyl transferase), EC 2.3.1.-
   Lauroyl-KDO2-lipid IV(A) + Myristoyl-ACP => kdo2-lipid a + ACP  (cytosol)
   KEGG R05075

7. CMP-3-deoxy-D-manno-oct-2-ulosonate:lipid IVA 3-deoxy-D-manno-oct-2-ulosonate transferase, EC 2.4.99.12
   CMP-KDO + Lipid IV(A) <=> CMP + H+ + KDO-lipid IV(A)  (cytosol)
   Genes: OSB_RS13205 and OSB_RS15115
   KEGG R04658

8. (R)-3-Hydroxytetradecanoly-[acyl-carrier-protein]:UDP-N-acetyl-glucosamine 3-O-(3-hydroxytetradecanoyl)transferase, EC 2.3.1.129
   UDP-N-acetylglucosamine + H+ + HMA => UDP-3-O-(beta-hydroxymyristoyl)-N-acetylglucosamine + ACP  (cytosol)
   Genes: OSB_RS06860
   KEGG R04567

9. UDP-3-O-[(3R)-3-hydroxymyristoyl]-N-acetylglucosamine amidohydrolase, EC 3.5.1.108
   H2O + UDP-3-O-(beta-hydroxymyristoyl)-N-acetylglucosamine <=> Acetate + UDP-3-O-(beta-hydroxymyristoyl)-D-glucosamine  (cytosol)
   Genes: OSB_RS05480
   KEGG R04587

10. (3R)-3-hydroxymyristoyl-[acyl-carrier protein]:UDP-3-O-[(3R)-3-hydroxymyristoyl]-alpha-D-glucosamine N-acetyltransferase, EC 2.3.1.191
   UDP-3-O-(beta-hydroxymyristoyl)-D-glucosamine + HMA => UDP-2,3-bis(3-hydroxytetradecanoyl)glucosamine + ACP  (cytosol)
   Genes: OSB_RS06710
   KEGG R04550

11. UDP-2,3-bis(3-hydroxytetradecanoyl)glucosamine:2,3-bis-(3-hydroxytetradecanoyl)-alpha-D-glucosaminyl-1-phosphate 2,3-bis(3-hydroxytetradecanoyl)-glucosaminyltransferase, EC 2.4.1.182
   UDP-2,3-bis(3-hydroxytetradecanoyl)glucosamine + Lipid X <=> UDP + Lipid A disaccharide  (cytosol)
   Genes: OSB_RS06870
   KEGG R04606

12. ATP:2,3,2',3'-tetrakis(3-hydroxytetradecanoyl)-D-glucosaminyl-beta-D-1,6-glucosaminyl-alpha-phosphate 4-O'-phosphotransferase, EC 2.7.1.130
   ATP + Lipid A disaccharide <=> ADP + H+ + Lipid IV(A)  (cytosol)
   Genes: OSB_RS15120
   KEGG R04657

13. UDP-2,3-bis[(3R)-3-hydroxymyristoyl]-alpha-D-glucosamine 2,3-bis[(3R)-3-hydroxymyristoyl]-beta-D-glucosaminyl 1-phosphate phosphohydrolase, EC 3.6.1.54
   H2O + UDP-2,3-bis(3-hydroxytetradecanoyl)glucosamine => 2 H+ + UMP + Lipid X  (cytosol)
   KEGG R04549

14. D-glycero-beta-D-manno-heptose-7-phosphate aldose-ketose-isomerase, EC 5.3.1.28
   Sedoheptulose7-phosphate => D-Glycero-D-manno-heptose7-phosphate  (cytosol)
   KEGG R09768

15. ATP:D-glycero-beta-D-manno-heptose 7-phosphate 1-phosphotransferase, EC 2.7.1.167
   ATP + D-Glycero-D-manno-heptose7-phosphate => ADP + H+ + D-Glycero-D-manno-heptose1-7-bisphosphate  (cytosol)
   KEGG R05646

16. D-glycero-beta-D-manno-heptose 1,7-bisphosphate 7-phosphohydrolase, EC 3.1.3.82
   H2O + D-Glycero-D-manno-heptose1-7-bisphosphate => Phosphate + D-Glycero-D-manno-heptose1-phosphate  (cytosol)
   KEGG R05647

17. ATP:D-glycero-beta-D-manno-heptose 1-phosphate adenylyltransferase, EC 2.7.7.70
   ATP + D-Glycero-D-manno-heptose1-phosphate => PPi + ADP-D-glycero-D-manno-heptose  (cytosol)
   KEGG R05644

18. ADP-D-glycero-D-manno-heptose 6-epimerase, EC 5.1.3.20
   ADP-D-glycero-D-manno-heptose => ADP-L-glycero-D-manno-heptose  (cytosol)
   KEGG R05176

Subsystem: Lipopolysaccharide biosynthesis